1419876.0 (lanl/friendlyNets): superpathway of chorismate metabolism
Organism: Blastomonas sp. CACIA14H2
7 reactions and 4 genes.
The model file names no subsystems; reactions are grouped by the subsystem or pathway that their identifiers have in BiGG, VMH, KEGG or MetaCyc, so a group may be only a fragment of its pathway.

1. 5-demethylubiquinone-8 methyltransferase (rxn08353_c0), EC 2.1.1.64
   2-Octaprenyl-3-methyl-5-hydroxy-6-methoxy-1,4-benzoquinol + S-Adenosyl-L-methionine ⇌ S-Adenosyl-homocysteine + H+ + Ubiquinol-8  (cytosol)
   Genes: ESZ86707.1

2. 2-Octaprenyl-6-methoxy-benzoquinol methylase (rxn09039_c0), EC 2.1.1.201
   2-Octaprenyl-6-methoxy-1,4-benzoquinol + S-Adenosyl-L-methionine ⇌ 2-Octaprenyl3-methyl-6-methoxy- 1,4-benzoquinol + S-Adenosyl-homocysteine + H+  (cytosol)
   Genes: ESZ85388.1

3. 2-octaprenyl-3-methyl-6-methoxy-1,4-benzoquinol hydroxylase (rxn20472_c0), EC 1.14.-.-, 1.14.99.60
   O2 + 2-Octaprenyl3-methyl-6-methoxy- 1,4-benzoquinol + A(H2) → H2O + 2-Octaprenyl-3-methyl-5-hydroxy-6-methoxy-1,4-benzoquinone + an oxidized electron carrier  (cytosol)

4. 5-demethylubiquinone-8 methyltransferase (rxn40674_c0), EC 2.1.1.64
   S-Adenosyl-L-methionine + 2-Octaprenyl-3-methyl-5-hydroxy-6-methoxy-1,4-benzoquinone → S-Adenosyl-homocysteine + H+ + Ubiquinol-8  (cytosol)

5. GTP 7,8-8,9-dihydrolase (rxn00299_c0), EC 3.5.4.16
   H2O + GTP → Formate + H+ + 7,8-Dihydroneopterin 3'-triphosphate  (cytosol)
   Genes: ESZ88891.1 or ESZ89048.1

6. 1,4-dihydroxy-2-naphthoate octaprenyltransferase (rxn08333_c0), EC 2.5.1.74
   1-4-Dihydroxy-2-naphthoate + Farnesylfarnesylgeraniol → CO2 + PPi + 2-Demethylmenaquinol 8  (cytosol)

7. 2-OCTAPRENYL-6-METHOXYPHENOL-HYDROX-RXN (rxn17394_c0), EC 1.14.13.-
   NADPH + O2 + H+ + 2-Octaprenyl-6-methoxyphenol → H2O + NADP + 2-Octaprenyl-6-methoxy-1,4-benzoquinol  (cytosol)